Inositol phosphate metabolism in Corynebacterium pseudotuberculosis 267
Subsystem of Path2Models BMID000000142514, a genome-scale metabolic model of Corynebacterium pseudotuberculosis 267. It holds 5 reactions and 4 genes.
The model assigns no subsystems; reactions are grouped by the KEGG pathway of their KEGG reaction, so a group may be only a fragment of its pathway. Arrows are two-way because the pipeline did not curate directions.

1. D-glyceraldehyde-3-phosphate aldose-ketose-isomerase, EC 5.3.1.1
   glycerone phosphate <-> D-glyceraldehyde 3-phosphate  (intracellular)
   Genes: Cp267_1156

2. 1D-myo-inositol-3-phosphate lyase (isomerizing), EC 5.5.1.4
   beta-D-glucose 6-phosphate(2-) <-> 1D-myo-inositol 3-phosphate(2-)  (intracellular)
   Genes: Cp267_0075

3. 1D-myo-Inositol 3-phosphate phosphohydrolase, EC 3.1.3.25
   H2O + 1D-myo-inositol 3-phosphate(2-) <-> myo-inositol + phosphate  (intracellular)
   Genes: Cp267_1261 or Cp267_1410

4. 1D-myo-Inositol 4-phosphate phosphohydrolase, EC 3.1.3.25
   H2O + 1D-myo-inositol 4-phosphate(2-) <-> myo-inositol + phosphate  (intracellular)
   Genes: Cp267_1261 or Cp267_1410

5. 1D-myo-Inositol 1-phosphate phosphohydrolase, EC 3.1.3.25
   H2O + 1D-myo-inositol 1-phosphate(2-) <-> myo-inositol + phosphate  (intracellular)
   Genes: Cp267_1261 or Cp267_1410